methionine biosynthesis I in an organism or community that the file does not name
Subsystem of Oxford Tomato Core Model (cropsinsilico/ODE_FBA_Photosynthesis2021), a genome-scale metabolic model of an organism or community that the file does not name. It holds 3 reactions.

reaction | equation | compartment | EC | gene rule | PMID
HOMOCYSMETB12_RXN_c: HOMOCYSMETB12-RXN:5-methyltetrahydrofolate--homocysteine S-methyltransferase | HOMO-CYS + 5-METHYL-THF -> L-Methionine + Tetrahydrofolate | cytoplasm | 2.1.1.13 | - | -
CYSTATHIONINE_BETA_LYASE_RXN_p: CYSTATHIONINE-BETA-LYASE-RXN:Cystathionine β-lyase | L-CYSTATHIONINE + H2O -> Pyruvate + NH3 + HOMO-CYS | plastid | 4.4.1.8 | - | -
HOMOCYSMETB12_RXN_p: HOMOCYSMETB12-RXN:5-methyltetrahydrofolate--homocysteine S-methyltransferase | 5-METHYL-THF + HOMO-CYS -> Tetrahydrofolate + L-Methionine | plastid | 2.1.1.13 | - | -